bin_101 (hariszaf/microbetag): Tyrosine, Tryptophan, and Phenylalanine Metabolism
Organism: an organism or community that the file does not name
14 reactions and 15 genes.
The model file names no subsystems; reactions are grouped by the subsystem or pathway that their identifiers have in BiGG, VMH, KEGG or MetaCyc, so a group may be only a fragment of its pathway.

1. 3-deoxy-D-arabino-heptulosonate 7-phosphate synthetase, EC 2.5.1.54
   D-Erythrose 4-phosphate + H2O + Phosphoenolpyruvate -> 2-Dehydro-3-deoxy-D-arabino-heptonate 7-phosphate + Phosphate  (cytosol)
   Genes: bin_101_peg_1042

2. 3-dehydroquinate synthase, EC 4.2.3.4
   2-Dehydro-3-deoxy-D-arabino-heptonate 7-phosphate -> 3-Dehydroquinate + Phosphate  (cytosol)
   Genes: bin_101_peg_1048

3. 3-dehydroquinate dehydratase, irreversible, EC 4.2.1.10
   3-Dehydroquinate -> 3-Dehydroshikimate + H2O  (cytosol)
   Genes: bin_101_peg_1049 or bin_101_peg_412

4. Shikimate dehydrogenase, EC 1.1.1.25, 1.1.1.282
   3-Dehydroshikimate + H+ + NADPH <-> NADP+ + Shikimate  (cytosol)
   Genes: bin_101_peg_1045

5. Shikimate kinase, EC 2.7.1.71
   ATP + Shikimate -> ADP + H+ + Shikimate 5-phosphate  (cytosol)

6. 3-phosphoshikimate 1-carboxyvinyltransferase, EC 2.5.1.19
   Phosphoenolpyruvate + Shikimate 5-phosphate <-> 5-O-(1-Carboxyvinyl)-3-phosphoshikimate + Phosphate  (cytosol)
   Genes: bin_101_peg_1044

7. Chorismate synthase, EC 4.2.3.5
   5-O-(1-Carboxyvinyl)-3-phosphoshikimate -> Chorismate + Phosphate  (cytosol)
   Genes: bin_101_peg_1046

8. Chorismate mutase, EC 5.4.99.5
   Chorismate -> Prephenate  (cytosol)
   Genes: bin_101_peg_1042 or bin_101_peg_464

9. Prephenate dehydrogenase, EC 1.3.1.12
   NAD+ + Prephenate -> 3-(4-Hydroxyphenyl)pyruvate + CO2 + NADH  (cytosol)
   Genes: bin_101_peg_1043 or bin_101_peg_1044

10. Tyrosine transaminase, EC 2.6.1.1, 2.6.1.5, 2.6.1.57, 2.6.1.9
   2-Oxoglutarate + L-Tyrosine <-> 3-(4-Hydroxyphenyl)pyruvate + L-Glutamate  (cytosol)
   Genes: bin_101_peg_1468 or bin_101_peg_355 or bin_101_peg_827 or bin_101_peg_885 or bin_101_peg_920 or bin_101_peg_924

11. Phenylalanine transaminase, EC 2.6.1.1, 2.6.1.5, 2.6.1.57, 2.6.1.9
   2-Oxoglutarate + L-Phenylalanine <-> L-Glutamate + Phenylpyruvate  (cytosol)
   Genes: bin_101_peg_1468 or bin_101_peg_355 or bin_101_peg_827 or bin_101_peg_885 or bin_101_peg_920 or bin_101_peg_924

12. Prephenate dehydratase, EC 4.2.1.51, 4.2.1.91
   H+ + Prephenate -> CO2 + H2O + Phenylpyruvate  (cytosol)
   Genes: bin_101_peg_464

13. Quinate dehydrogenase, EC 1.1.1.24, 1.1.1.282
   NAD+ + Quinate -> 3-Dehydroquinate + H+ + NADH  (cytosol)
   Genes: bin_101_peg_1045

14. Quinate dehydrogenase (NADP)
   NADP+ + Quinate -> 3-Dehydroquinate + H+ + NADPH  (cytosol)
   Genes: bin_101_peg_1045

Genes: bin_101_peg_1042, bin_101_peg_464, bin_101_peg_1046, bin_101_peg_1048, bin_101_peg_1049, bin_101_peg_412, bin_101_peg_1468, bin_101_peg_355, bin_101_peg_827, bin_101_peg_885, bin_101_peg_920, bin_101_peg_924, bin_101_peg_1043, bin_101_peg_1044, bin_101_peg_1045